HalomonasProkkamodelV1 (EnuhBlaise/Halomonas-elongata-Genome-Scale-Model): Glycolysis / Gluconeogenesis
Organism: an organism or community that the file does not name
20 reactions and 36 genes.
The model file names no subsystems; reactions are grouped by the subsystem or pathway that their identifiers have in BiGG, VMH, KEGG or MetaCyc, so a group may be only a fragment of its pathway.

1. Alcohol dehydrogenase (ethanol, NADP), EC 1.1.1.1, 1.1.1.184, 1.1.1.2
   Ethanol + NADP+ ⇌ Acetaldehyde + H+ + NADPH  (cytosol)
   Genes: JKPJFFLP_03320

2. Enolase, EC 4.2.1.11
   D-Glycerate 2-phosphate ⇌ H2O + Phosphoenolpyruvate  (cytosol)
   Genes: JKPJFFLP_02872 or JKPJFFLP_05411

3. Pyruvate kinase, EC 2.7.1.40
   ADP + H+ + Phosphoenolpyruvate → ATP + Pyruvate  (cytosol)
   Genes: JKPJFFLP_03278 or JKPJFFLP_03645

4. L-lactate dehydrogenase, EC 1.1.1.27
   L-Lactate + NAD+ ⇌ H+ + NADH + Pyruvate  (cytosol)
   Genes: JKPJFFLP_04685

5. Pyruvate dehydrogenase, EC 2.3.1.12
   CoA + NAD+ + Pyruvate → Acetyl-CoA + CO2 + NADH  (cytosol)
   Genes: (JKPJFFLP_00809 and JKPJFFLP_00810 and JKPJFFLP_00811) or (JKPJFFLP_00809 and JKPJFFLP_00810 and JKPJFFLP_00811 and JKPJFFLP_00812)

6. Glycine-cleavage complex, EC 1.8.1.4
   NAD+ + Dihydrolipolprotein → H+ + NADH + Lipoylprotein  (cytosol)
   Genes: JKPJFFLP_00809 or (JKPJFFLP_03716 and JKPJFFLP_04261 and JKPJFFLP_04262) or (JKPJFFLP_00642 and JKPJFFLP_03716 and JKPJFFLP_04261 and JKPJFFLP_04262)

7. Phosphoglycerate mutase, EC 5.4.2.12
   D-Glycerate 2-phosphate ⇌ 3-Phospho-D-glycerate  (cytosol)
   Genes: JKPJFFLP_00483 or JKPJFFLP_00835 or JKPJFFLP_01076 or JKPJFFLP_03744

8. Phosphoglycerate kinase, EC 2.7.2.3
   3-Phospho-D-glycerate + ATP ⇌ 3-Phospho-D-glyceroyl phosphate + ADP  (cytosol)
   Genes: JKPJFFLP_05408

9. Glyceraldehyde-3-phosphate dehydrogenase, EC 1.2.1.59
   Glyceraldehyde 3-phosphate + NAD+ + Phosphate ⇌ 3-Phospho-D-glyceroyl phosphate + H+ + NADH  (cytosol)
   Genes: JKPJFFLP_05407

10. Glyceraldehyde-3-phosphate dehydrogenase (NAD(P)+) (phosphorylating), EC 1.2.1.59
   3-Phospho-D-glyceroyl phosphate + H+ + NADPH → Glyceraldehyde 3-phosphate + NADP+ + Phosphate  (cytosol)
   Genes: JKPJFFLP_01441

11. Fructose-bisphosphate aldolase, EC 4.1.2.13
   D-Fructose 1,6-bisphosphate ⇌ Dihydroxyacetone phosphate + Glyceraldehyde 3-phosphate  (cytosol)
   Genes: JKPJFFLP_00976 or JKPJFFLP_02529 or JKPJFFLP_03594 or JKPJFFLP_05324

12. Triose-phosphate isomerase, EC 5.3.1.1
   Dihydroxyacetone phosphate ⇌ Glyceraldehyde 3-phosphate  (cytosol)
   Genes: JKPJFFLP_05408 or JKPJFFLP_05409

13. Fructose-bisphosphatase, EC 3.1.3.11
   D-Fructose 1,6-bisphosphate + H2O → D-Fructose 6-phosphate + Phosphate  (cytosol)
   Genes: JKPJFFLP_02665

14. Phosphofructokinase, EC 2.7.1.11
   ATP + D-Fructose 6-phosphate → ADP + D-Fructose 1,6-bisphosphate + H+  (cytosol)
   Genes: JKPJFFLP_03277

15. Glucose-6-phosphate isomerase, EC 5.3.1.9
   D-Glucose 6-phosphate ⇌ D-Fructose 6-phosphate  (cytosol)
   Genes: JKPJFFLP_04359

16. Glucose-6-phosphate phosphatase, EC 3.1.3.9
   D-Glucose 6-phosphate + H2O → D-Glucose + Phosphate  (cytosol)
   Genes: JKPJFFLP_03759

17. Hexokinase (D-glucose:ATP), EC 2.7.1.2
   ATP + D-Glucose → ADP + D-Glucose 6-phosphate + H+  (cytosol)
   Genes: JKPJFFLP_00771 or JKPJFFLP_02731 or JKPJFFLP_03777

18. Glycogen phosphorylase
   Glycogen + Phosphate → D-Glucose 1-phosphate  (cytosol)
   Genes: JKPJFFLP_00855

19. Glucose-1-phosphate adenylyltransferase, EC 2.7.7.27
   ATP + D-Glucose 1-phosphate + H+ → ADPglucose + Diphosphate  (cytosol)
   Genes: JKPJFFLP_04226

20. Glycogen synthase (ADPGlc), EC 2.4.1.21
   ADPglucose → ADP + Glycogen + H+  (cytosol)
   Genes: JKPJFFLP_00697